One subsystem of Phycisphaera-mikurensis (paromita98/RECONSTRUCTION-OF-GENOME-SCALE-METABOLIC-MODEL), a genome-scale metabolic model of Phycisphaera mikurensis: 13 reactions and 7 genes.

reaction | equation | compartment | EC | gene rule | PMID
pyruvate:NAD+ 2-oxidoreductase (CoA-acetylating) | Pyruvate + NAD + CoA => CO2 + NADH + Acetyl-CoA | cytosol | 1.8.1.4, 1.6.4.3 | NC_017080_1_33250_32198 or NC_017080_1_1344294_1342921 or NC_017080_1_332591_331206 or NC_017080_1_939129_940661 | -
glycine synthase | NAD + Glycine + Tetrahydrofolate => CO2 + NH3 + NADH + 5-10-Methylenetetrahydrofolate | cytosol | 1.4.4.2 | NC_017080_1_1344294_1342921 or NC_017080_1_2510098_2511219 or NC_017080_1_332591_331206 or NC_017080_1_939129_940661 | -
Dihydrolipoamide:NAD+ oxidoreductase | NAD + Dihydrolipoamide <=> H+ + NADH + Lipoamide | cytosol | 1.8.1.4, 1.6.4.3 | NC_017080_1_1344294_1342921 or NC_017080_1_332591_331206 or NC_017080_1_939129_940661 | -
2-oxoglutarate:[dihydrolipoyllysine-residue succinyltransferase]-lipoyllysine 2-oxidoreductase (decarboxylating, acceptor-succinylating) | H+ + 2-Oxoglutarate + Lipoamide => CO2 + S-Succinyldihydrolipoamide | cytosol | 1.2.4.2 | NC_017080_1_373447_376344 | -
succinyl-CoA:enzyme N6-(dihydrolipoyl)lysine S-succinyltransferase | Succinyl-CoA + Dihydrolipoamide <=> CoA + S-Succinyldihydrolipoamide | cytosol | 2.3.1.61 | NC_017080_1_3760888_3759569 | -
3-Carboxy-1-hydroxypropyl-ThPP:lipoamde | 3-Carboxy-1-hydroxypropyl-ThPP + Lipoamide <=> TPP + S-Succinyldihydrolipoamide | cytosol | 1.2.4.2 | NC_017080_1_373447_376344 | -
2-Oxoglutarate:Thiamin diphosphate 2-oxidoreductase(decarboxylating | H+ + TPP + 2-Oxoglutarate => CO2 + 3-Carboxy-1-hydroxypropyl-ThPP | cytosol | 1.2.4.2 | NC_017080_1_373447_376344 | -
2-Oxoadipate:lipoamde 2-oxidoreductase(decarboxylating and | H+ + Lipoamide + 2-Oxoadipate => CO2 + S-Glutaryldihydrolipoamide | cytosol | 1.2.4.2 | NC_017080_1_373447_376344 | -
Glutaryl-CoA:dihydrolipoamide S-succinyltransferase | Dihydrolipoamide + Glutaryl-CoA <=> H+ + CoA + S-Glutaryldihydrolipoamide | cytosol | 2.3.1.61 | NC_017080_1_3760888_3759569 | -
2-oxoadipate dehydrogenase complex | H+ + NAD + CoA + 2-Oxoadipate => CO2 + NADH + Glutaryl-CoA | cytosol | 1.2.4.2 | NC_017080_1_373447_376344 or NC_017080_1_1344294_1342921 or NC_017080_1_332591_331206 or NC_017080_1_3760888_3759569 or NC_017080_1_939129_940661 | -
dihydrolipoylprotein:NAD+ oxidoreductase | NAD + Dihydrolipolprotein <=> H+ + NADH + Lipoylprotein | cytosol | 1.8.1.4, 1.6.4.3 | NC_017080_1_1344294_1342921 or NC_017080_1_332591_331206 or NC_017080_1_939129_940661 | -
2-Oxoglutarate dehydrogenase complex | NAD + 2-Oxoglutarate + CoA => CO2 + NADH + Succinyl-CoA | cytosol | 1.2.4.2 | NC_017080_1_373447_376344 or NC_017080_1_1344294_1342921 or NC_017080_1_332591_331206 or NC_017080_1_3760888_3759569 or NC_017080_1_939129_940661 | -
enzyme N6-(dihydrolipoyl)lysine:NAD+ oxidoreductase | NAD + Dihydrolipoamide-E <=> H+ + NADH + Enzyme N6-(lipoyl)lysine | cytosol | 1.8.1.4, 1.6.4.3 | NC_017080_1_1344294_1342921 or NC_017080_1_332591_331206 or NC_017080_1_939129_940661 | -

Genes: NC_017080_1_33250_32198, NC_017080_1_1344294_1342921, NC_017080_1_332591_331206, NC_017080_1_939129_940661, NC_017080_1_373447_376344, NC_017080_1_2510098_2511219, NC_017080_1_3760888_3759569

Subsystem: 2-oxoglutarate decarboxylation to succinyl-CoA